Lactobacillus pontis DSM 8475 (Tjmoutinho/Lactobacillus): Anthocyanin biosynthesis
Organism: Limosilactobacillus pontis DSM 8475
6 reactions and 1 gene.
The model file names no subsystems; reactions are grouped by the subsystem or pathway that their identifiers have in BiGG, VMH, KEGG or MetaCyc, so a group may be only a fragment of its pathway.

1. hydroxycinnamoyl-CoA:anthocyanidin 3,5-diglucoside 5-O-glucoside-6'''-O-hydroxycinnamoyltransferase, EC 2.3.1.153
   4-Coumaroyl-CoA + Pelargonin ⇌ CoA + Pelargonidin 3-O-beta-D-glucoside 5-O-(6-coumaroyl-beta-D-glucoside)  (cytosol)
   Genes: 1423794_._3_._peg_._1396

2. hydroxycinnamoyl-CoA:anthocyanidin 3,5-diglucoside 5-O-glucoside-6'''-O-hydroxycinnamoyltransferase, EC 2.3.1.153
   Caffeoyl-CoA + Cyanin ⇌ CoA + Cyanidin 3-glucoside 5-caffeoylglucoside  (cytosol)
   Genes: 1423794_._3_._peg_._1396

3. hydroxycinnamoyl-CoA:anthocyanidin 3,5-diglucoside 5-O-glucoside-6'''-O-hydroxycinnamoyltransferase, EC 2.3.1.153
   Caffeoyl-CoA + Delphin ⇌ CoA + Delphinidin 3-glucoside 5-caffoyl-glucoside  (cytosol)
   Genes: 1423794_._3_._peg_._1396

4. hydroxycinnamoyl-CoA:anthocyanidin 3,5-diglucoside 5-O-glucoside-6'''-O-hydroxycinnamoyltransferase, EC 2.3.1.153
   4-Coumaroyl-CoA + Delphin ⇌ CoA + Delphinidin 3-O-beta-D-glucoside 5-O-(6-coumaroyl-beta-D-glucoside)  (cytosol)
   Genes: 1423794_._3_._peg_._1396

5. hydroxycinnamoyl-CoA:anthocyanidin 3,5-diglucoside 5-O-glucoside-6'''-O-hydroxycinnamoyltransferase, EC 2.3.1.153
   Caffeoyl-CoA + Pelargonin ⇌ CoA + Pelargonidin 3-glucoside 5-caffeoylglucoside  (cytosol)
   Genes: 1423794_._3_._peg_._1396

6. hydroxycinnamoyl-CoA:anthocyanidin 3,5-diglucoside 5-O-glucoside-6'''-O-hydroxycinnamoyltransferase, EC 2.3.1.153
   4-Coumaroyl-CoA + Cyanin ⇌ CoA + Cyanidin 3-O-beta-D-glucoside 5-O-(6-coumaroyl-beta-D-glucoside)  (cytosol)
   Genes: 1423794_._3_._peg_._1396